Phenylalanine metabolism in Enterococcus hirae ATCC 9790
Subsystem of AGORA 1.03 Enterococcus hirae ATCC 9790, a genome-scale metabolic model of Enterococcus hirae ATCC 9790. It holds 10 reactions and 12 genes.

1. 3-deoxy-D-arabino-heptulosonate 7-phosphate synthetase (DDPA), EC 2.5.1.54
   D-Erythrose 4-phosphate + H2O + Phosphoenolpyruvate => 2-Dehydro-3-deoxy-D-arabino-heptonate 7-phosphate + phosphate  (cytosol)
   Genes: unknown genes and g.27747.CDS.432

2. 3-dehydroquinate synthase (DHQS), EC 4.2.3.4
   2-Dehydro-3-deoxy-D-arabino-heptonate 7-phosphate => 3-Dehydroquinate + phosphate  (cytosol)
   Genes: g.27747.CDS.425

3. 3-dehydroquinate dehydratase, irreversible (DHQTi), EC 4.2.1.10
   3-Dehydroquinate => 3-Dehydroshikimate + H2O  (cytosol)
   Genes: g.27747.CDS.1102

4. shikimate dehydrogenase (SHK3Dr), EC 1.1.1.25, 1.1.1.282
   3-Dehydroshikimate + H+ + NADPH <=> NADP+ + Shikimate  (cytosol)
   Genes: g.27747.CDS.2694

5. shikimate kinase (SHKK), EC 2.7.1.71
   ATP + Shikimate => ADP + H+ + Shikimate 5-phosphate  (cytosol)
   Genes: 768486.3.peg.564

6. 3-phosphoshikimate 1-carboxyvinyltransferase (PSCVT), EC 2.5.1.19
   Phosphoenolpyruvate + Shikimate 5-phosphate <=> 5-O-(1-Carboxyvinyl)-3-phosphoshikimate + phosphate  (cytosol)
   Genes: 768486.3.peg.565

7. chorismate synthase (CHORS), EC 4.2.3.5
   5-O-(1-Carboxyvinyl)-3-phosphoshikimate => chorismate + phosphate  (cytosol)
   Genes: 768486.3.peg.568

8. chorismate mutase (CHORM), EC 5.4.99.5
   chorismate => Prephenate  (cytosol)

9. L-arogenate:2-oxoglutarate aminotransferase (LARGNAT)
   L-Arogenate + Oxaloacetate <=> L-aspartate(1-) + Prephenate  (cytosol)
   Genes: 768486.3.peg.1361 or 768486.3.peg.1548 or 768486.3.peg.1720 or 768486.3.peg.2490

10. prephenate dehydratase (PPNDH), EC 4.2.1.51, 4.2.1.91
   H+ + Prephenate => CO2 + H2O + keto-phenylpyruvate  (cytosol)
   Genes: 768486.3.peg.563